Drug metabolism in Enterococcus faecalis B1696
Subsystem of AGORA2 Enterococcus faecalis B1696, a genome-scale metabolic model of Enterococcus faecalis B1696, version 2.01. It holds 6 reactions and 7 genes.

reaction | equation | compartment | EC | gene rule | PMID
Alkaline Phosphatase (Fostamatinib) | O2 + R788 (Fostamatinib) → CO2 + H+ + phosphate + R406 | cytosol | - | 1157349.3.2792.peg | -
Chloramphenicol Microbiota nitroreduction | Chloramphenicol + H+ + NADPH ⇌ H2O + NADP+ + Nitrosochloramphenicol | cytosol | - | 1157349.3.390.peg | -
Clonazepam Microbiota nitroreduction | Clonazepam + 3 H+ + 3 NADPH ⇌ 7-Aminoclonazepam + 2 H2O + 3 NADP+ | cytosol | - | 1157349.3.390.peg | -
Cytidine Deaminase (Gemcitabine) | Gemcitabine + H2O + H+ → 2,2-Difluorodeoxyuridine + Ammonium | cytosol | - | 1157349.3.175.peg | -
Cytosine Deaminase (5-Fluorocytosine) | 5-Fluorocytosine + H2O + H+ → 5-Fluorouracil + Ammonium | cytosol | - | 1157349.3.1012.peg or 1157349.3.1013.peg or 1157349.3.366.peg or 1157349.3.378.peg | -
Nitrazepam Microbiota nitroreduction | 3 H+ + 3 NADPH + Nitrazepam, Benzalin, Neozepam ⇌ 7-Amino Nitrozepam + 2 H2O + 3 NADP+ | cytosol | - | 1157349.3.390.peg | -